OXIDATIVE PHOSPHORYLATION in an organism or community that the file does not name
Subsystem of reduced_model_CF_WT_P2_Bio143 (LewisLabUCSD/iCHO3K), a genome-scale metabolic model of an organism or community that the file does not name. It holds 4 reactions and 43 genes.

1. cytochrome c oxidase, mitochondrial Complex IV
   7.92 H+ [mitochondrion] + o2 [mitochondrion] + 4 ferrocytochrome c [mitochondrion] => 1.96 h2o [mitochondrion] + 4 ferricytochrome c [mitochondrion] + 4 H+ [mitochondrial intermembrane space] + 0.02 superoxide anion [mitochondrion]
   Genes: COX1 and COX2 and COX3 and LOC100770670 and LOC100757022 and LOC100765757 and LOC100768321 and LOC100764001 and LOC100757101 and (LOC100766809 or LOC100768457) and LOC113837268 and LOC103161269 and (LOC100756540 or LOC100767351) and (LOC100764866 or LOC100772782) and LOC103158861 and (LOC100756118 or LOC100759281) and LOC100755207 and LOC100767292 and LOC100764018 and LOC100762701 and LOC100761465 and LOC100759549 and LOC100766959 and LOC100761903 and LOC100756398 and LOC100763079 and LOC100772471 and LOC100751499 and LOC100758725 and LOC100758878 and LOC100768660 and LOC100769017

2. Complex II reaction for respiratory chain
   ubiquinone-10 + FADH2 => ubiquinol-10 + FAD  (mitochondrion)
   Genes: Etfdh or (Etfb and Etfa)

3. inorganic diphosphatase, EC 3.6.1.1
   diphosphate + h2o => H+ + 2 phosphate  (cytosol)
   Genes: Ppa1 or Lhpp or Prune1

4. inorganic diphosphatase, EC 3.6.1.1
   h2o + diphosphate => H+ + 2 phosphate  (mitochondrion)
   Genes: LOC100756805